KBase model GCF_000815025.1: Lysine biosynthesis
Organism: Coxiella endosymbiont of Amblyomma americanum
8 reactions and 4 genes.
The model file names no subsystems; reactions are grouped by the subsystem or pathway that their identifiers have in BiGG, VMH, KEGG or MetaCyc, so a group may be only a fragment of its pathway.

1. rxn03012, EC 3.5.99.-
   L-2-Amino-6-oxopimelate -> H2O + H+ + tetrahydrodipicolinate  (cytosol)
   KEGG R04336

2. Succinyl-CoA:2,3,4,5-tetrahydropyridine-2,6-dicarboxylate N-succinyltransferase, EC 2.3.1.117
   CoA + N-Succinyl-L-2-amino-6-oxopimelate -> H2O + Succinyl-CoA + tetrahydrodipicolinate  (cytosol)
   Genes: Z664_RS01005
   KEGG R04365

3. N-Succinyl-LL-2,6-diaminoheptanedioate amidohydrolase, EC 3.5.1.18
   H2O + N-Succinyl-L-2,6-diaminopimelate <-> Succinate + LL-2,6-Diaminopimelate  (cytosol)
   Genes: Z664_RS01000
   KEGG R02734

4. LL-2,6-Diaminoheptanedioate 2-epimerase, EC 5.1.1.7
   LL-2,6-Diaminopimelate <-> meso-2,6-Diaminopimelate  (cytosol)
   Genes: Z664_RS01250
   KEGG R02735

5. UDP-N-acetylmuramoyl-L-alanyl-D-glutamate:(L)-meso-2,6-diaminoheptanedioate gamma-ligase (ADP-forming), EC 6.3.2.13
   ATP + meso-2,6-Diaminopimelate + UDP-N-acetylmuramoyl-L-alanyl-D-glutamate -> ADP + Phosphate + H+ + UDP-N-acetylmuramoyl-L-alanyl-D-gamma-glutamyl-meso-2-6-diaminopimelate  (cytosol)
   Genes: Z664_RS01355
   KEGG R02788

6. UDP-N-acetylmuramoyl-L-alanyl-D-glutamyl-meso-2,6-diaminoheptanedioate:D-alanyl-D-alanine ligase(ADP-forming), EC 6.3.2.10, 6.3.2.15
   ATP + Ala-Ala + UDP-N-acetylmuramoyl-L-alanyl-D-gamma-glutamyl-meso-2-6-diaminopimelate -> ADP + Phosphate + H+ + UDP-N-acetylmuramoyl-L-alanyl-D-glutamyl-6-carboxy-L-lysyl-D-alanyl- D-alanine  (cytosol)
   KEGG R04617

7. meso-2,6-diaminoheptanedioate carboxy-lyase (L-lysine-forming), EC 4.1.1.20
   H+ + meso-2,6-Diaminopimelate -> CO2 + L-Lysine  (cytosol)
   KEGG R00451

8. 2,3,4,5-Tetrahydrodipicolinate:NADP+ oxidoreductase, EC 1.3.1.26
   NADPH + H+ + Dihydrodipicolinate -> NADP + tetrahydrodipicolinate  (cytosol)
   KEGG R04199

Genes: Z664_RS01250, Z664_RS01355, Z664_RS01005, Z664_RS01000